Chloroalkane and chloroalkene degradation in Firmicutes bacterium CAG:552 (metagenomic species pangenome msp_1102)
Subsystem of Gut microbiome atlas model msp_1102, a genome-scale metabolic model of Firmicutes bacterium CAG:552 (metagenomic species pangenome msp_1102). It holds 6 reactions.
The model file names no subsystems; reactions are grouped by the subsystem or pathway that their identifiers have in BiGG, VMH, KEGG or MetaCyc, so a group may be only a fragment of its pathway.

1. Chloroacetaldehyde:NAD+ oxidoreductase (rxn03598), EC 1.2.1.3
   H2O + NAD + 2-Chloroethanal -> NADH + 2 H+ + Chloroacetic acid  (cytosol)

2. rxn06926, EC 1.18.6.1
   H2O + ATP + H+ + Ethyne + Reducedferredoxin <-> ADP + Phosphate + Ethylene + Oxidizedferredoxin  (cytosol)

3. trans-3-Chloro-2-propene-1-ol:NAD+ oxidoreductase (rxn14054), EC 1.1.1.1
   NAD + trans-3-Chloro-2-propene-1-ol <-> NADH + H+ + 3-Chloroallyl aldehyde  (cytosol)

4. rxn03552, EC 1.2.1.3
   H2O + 3-Chloroallyl aldehyde -> 3 H+ + trans-3-Chloroacrylic acid  (cytosol)

5. cis-3-Chloro-2-propene-1-ol:NAD+ oxidoreductase (rxn14089), EC 1.1.1.1
   NAD + cis-3-Chloro-2-propene-1-ol <-> NADH + H+ + cis-3-Chloroallyl aldehyde  (cytosol)

6. rxn06890, EC 1.2.1.3
   H2O + cis-3-Chloroallyl aldehyde -> 3 H+ + cis-3-Chloroacrylic acid  (cytosol)